pyridoxal 5'-phosphate biosynthesis I in an organism or community that the file does not name
Subsystem of output_orthofinder_from_IAI1 (PaulineGHG/aucomana), a genome-scale metabolic model of an organism or community that the file does not name. It holds 7 reactions and 7 genes.

1. 1-deoxyxylulose-5-phosphate synthase, thiamine-requiring, FAD-requiring (DXS-RXN)
   H+ + pyruvate + D-glyceraldehyde 3-phosphate → 1-deoxy-D-xylulose 5-phosphate + CO2  (cytosol)
   Genes: CP000802_1_0490

2. pyridoxine 5'-phosphate synthase (PDXJ-RXN)
   1-deoxy-D-xylulose 5-phosphate + 3-amino-1-hydroxyacetone 1-phosphate → H+ + pyridoxine 5'-phosphate + phosphate + 2 H2O  (cytosol)
   Genes: CP000802_1_2710

3. pyridoxine 5'-phosphate oxidase (PNPOXI-RXN)
   dioxygen + pyridoxine 5'-phosphate → hydrogen peroxide + pyridoxal 5'-phosphate  (cytosol)
   Genes: CP000802_1_1706

4. D-erythrose 4-phosphate dehydrogenase (ERYTH4PDEHYDROG-RXN)
   D-erythrose 4-phosphate + NAD+ + H2O → 4-phospho-D-erythronate + NADH + 2 H+  (cytosol)
   Genes: CP000802_1_3082

5. erythronate-4-phosphate dehydrogenase (ERYTHRON4PDEHYDROG-RXN)
   NAD+ + 4-phospho-D-erythronate → H+ + (3R)-3-hydroxy-2-oxo-4 phosphooxybutanoate + NADH  (cytosol)
   Genes: CP000802_1_2460

6. 3-phosphoserine/phosphohydroxythreonine aminotransferase (PSERTRANSAMPYR-RXN)
   4-phosphooxy-L-threonine + 2-oxoglutarate ⇌ (3R)-3-hydroxy-2-oxo-4 phosphooxybutanoate + L-glutamate  (cytosol)
   Genes: CP000802_1_1010

7. 4-hydroxy-L-threonine phosphate dehydrogenase, NAD-dependent (RXN-13179)
   4-phosphooxy-L-threonine + NAD+ → 3-amino-1-hydroxyacetone 1-phosphate + CO2 + NADH  (cytosol)
   Genes: CP000802_1_0058

Genes: CP000802_1_0490, CP000802_1_3082, CP000802_1_2460, CP000802_1_2710, CP000802_1_1706, CP000802_1_1010, CP000802_1_0058